Lactobacillus fermentum NB-22 (Tjmoutinho/Lactobacillus): Galactose metabolism
Organism: Limosilactobacillus fermentum
15 reactions and 10 genes.
The model file names no subsystems; reactions are grouped by the subsystem or pathway that their identifiers have in BiGG, VMH, KEGG or MetaCyc, so a group may be only a fragment of its pathway.

- UDP-glucose ⇌ UDP-galactose in the cytosol. UDPglucose 4-epimerase (EC 5.1.3.2), encoded by 1408443_._3_._peg_._428.
- UDP-galactose ⇌ UDP-D-galacto-1,4-furanose in the cytosol. UDP-D-galactopyranose furanomutase (EC 5.4.99.9), encoded by 1408443_._3_._peg_._1115.
- UTP + D-Galactose 1-phosphate ⇌ PPi + UDP-galactose in the cytosol. UTP:alpha-D-galactose-1-phosphate uridylyltransferase (EC 2.7.7.10), encoded by 1408443_._3_._peg_._15.
- 6-Phospho-D-galactose ⇌ D-Tagatose 6-phosphate in the cytosol. D-Galactose 6-phosphate ketol-isomerase (EC 5.3.1.26), encoded by 1408443_._3_._peg_._1087.
- UTP + D-Tagatose 6-phosphate ⇌ UDP + H+ + D-Tagatose 1,6-biphosphate in the cytosol. UTP:D-Tagatose 6-phosphate 1-phosphotransferase (EC 2.7.1.11), encoded by 1408443_._3_._peg_._1067 or 1408443_._3_._peg_._1612.
- CTP + D-Tagatose 6-phosphate ⇌ H+ + CDP + D-Tagatose 1,6-biphosphate in the cytosol. CTP:D-Tagatose 6-phosphate 1-phosphotransferase (EC 2.7.1.11), encoded by 1408443_._3_._peg_._1067 or 1408443_._3_._peg_._1612.
- ATP + D-Tagatose 6-phosphate ⇌ ADP + H+ + D-Tagatose 1,6-biphosphate in the cytosol. ATP:D-tagatose-6-phosphate 1-phosphotransferase (EC 2.7.1.11, 2.7.1.144, 2.7.1.56), encoded by (1408443_._3_._peg_._1067 or 1408443_._3_._peg_._1612) or 1408443_._3_._peg_._16.
- ITP + D-Tagatose 6-phosphate ⇌ H+ + IDP + D-Tagatose 1,6-biphosphate in the cytosol. ITP:D-Tagatose 6-phosphate 1-phosphotransferase (EC 2.7.1.11), encoded by 1408443_._3_._peg_._1067 or 1408443_._3_._peg_._1612.
- H2O + Stachyose → Galactose + Melitose in the cytosol. a-galactosidase (stachyose) (EC 3.2.1.22), encoded by 1408443_._3_._peg_._13.
- H2O + Melibiose ⇌ D-Glucose + Galactose in the cytosol. melibiose galactohydrolase (EC 3.2.1.22), encoded by 1408443_._3_._peg_._13.
- ATP + Galactose ⇌ ADP + H+ + D-Galactose 1-phosphate in the cytosol. ATP:D-galactose 1-phosphotransferase (EC 2.7.1.6), encoded by 1408443_._3_._peg_._16.
- H2O + Melitose → Sucrose + Galactose in the cytosol. Raffinose galactohydrolase (EC 3.2.1.22), encoded by 1408443_._3_._peg_._13.
- H2O + Sucrose → D-Glucose + D-Fructose in the cytosol. sucrose glucohydrolase (EC 3.2.1.10, 3.2.1.20, 3.2.1.48), encoded by 1408443_._3_._peg_._1385.
- 2-Dehydro-3-deoxy-D-galactonate 6-phosphate ⇌ Pyruvate + Glyceraldehyde3-phosphate in the cytosol. 2-dehydro-3-deoxy-D-galactonate-6-phosphate D-glyceraldehyde-3-phosphate-lyase (pyruvate-forming) (EC 4.1.2.21, 4.1.2.55), encoded by 1408443_._3_._peg_._1616.
- H2O + Manninotriose → Galactose + Melibiose in the cytosol. rxn03838 (EC 3.2.1.22), encoded by 1408443_._3_._peg_._13.